ethylene glycol biosynthesis (engineered) in an organism or community that the file does not name
Subsystem of ER (cumbof/muODE), a genome-scale metabolic model of an organism or community that the file does not name. It holds 6 reactions and 7 genes.

1. Ethanol:NADP+ oxidoreductase (rxn00536_c0), EC 1.1.1.2
   NADP + Ethanol <=> H+ + NADPH + Acetaldehyde  (cytosol)
   Genes: CP001107_1_1973 or CP001107_1_2208 or CP001107_1_2701 or CP001107_1_86 or CP001107_1_946

2. Glycerol:NADP+ oxidoreductase (rxn00765_c0), EC 1.1.1.2
   NADP + Glycerol <=> H+ + NADPH + D-Glyceraldehyde  (cytosol)
   Genes: CP001107_1_1973 or CP001107_1_2208 or CP001107_1_2701 or CP001107_1_3064 or CP001107_1_86 or CP001107_1_946

3. (R)-Mevalonate:NADP+ oxidoreductase (rxn01609_c0), EC 1.1.1.2
   NADPH + Mevaldate => NADP + Mevalonic acid  (cytosol)
   Genes: CP001107_1_1973 or CP001107_1_2208 or CP001107_1_2701 or CP001107_1_86 or CP001107_1_946

4. D-Xylonate hydro-lyase (rxn01753_c0), EC 4.2.1.82
   D-Xylonate => H2O + 2-Dehydro-3-deoxy-D-xylonate  (cytosol)
   Genes: CP001107_1_1655

5. indole-3-ethanol:NADP+ oxidoreductase (rxn01939_c0), EC 1.1.1.2
   NADP + Tryptophol <=> H+ + NADPH + Indoleacetaldehyde  (cytosol)
   Genes: CP001107_1_1973 or CP001107_1_2208 or CP001107_1_2701 or CP001107_1_86 or CP001107_1_946

6. 6-Hydroxyhexanoate:NADP+ oxidoreductase (rxn03546_c0), EC 1.1.1.2
   NADP + 6-Hydroxyhexanoate <=> H+ + NADPH + 6-Oxohexanoate  (cytosol)
   Genes: CP001107_1_1973 or CP001107_1_2208 or CP001107_1_2701 or CP001107_1_86 or CP001107_1_946